Organism: Mus musculus
Category: Metabolic

Summary:
A triglyceride (TG, triacylglycerol, TAG, or triacylglyceride) is an ester derived from glycerol and three fatty acids. Triglycerides are the main constituents of body fat in humans and other animals, as well as vegetable fat. They are also present in the blood to enable the bidirectional transference of adipose fat and blood glucose from the liver, and are a major component of human skin oils (Wikipedia). De novo biosynthesis of triglycerides is also known as the phosphatidic acid pathway, and it is mainly associated with the liver and adipose tissue. All membrane-localized enzymes are coloured dark green in the image. First, dihydroxyacetone phosphate (or glycerone phosphate) from glycolysis is used by the cytosolic enzyme glycerol-3-phosphate dehydrogenase [NAD(+)] to synthesize sn-glycerol 3-phosphate. Second, the mitochondrial outer membrane enzyme glycerol-3-phosphate acyltransferase esterifies an acyl-group to the sn-1 position of sn-glycerol 3-phosphate to form 1-acyl-sn-glycerol 3-phosphate (lysophosphatidic acid or LPA). The next three steps are localized to the endoplasmic reticulum membrane. The enzyme 1-acyl-sn-glycerol-3-phosphate acyltransferase converts LPA into phosphatidic acid (1,2-diacyl-sn-glycerol 3-phosphate) by esterifying an acyl-group to the sn-2 position of the glycerol backbone. Next, magnesium-dependent phosphatidate phosphatase catalyzes the conversion of phosphatidic acid into diacylglycerol. Last, the enzyme diacylglycerol O-acyltransferase synthesizes triacylglycerol from diacylglycerol and a fatty acyl-CoA.

Reactions and transport:
1. NADH + Dihydroxyacetone phosphate + Hydrogen Ion => NAD + Glycerol 3-phosphate; catalysed by Glycerol-3-phosphate dehydrogenase [NAD(+)], cytoplasmic (Gpd1)
2. Docosanoyl-CoA + Glycerol 3-phosphate => Coenzyme A + LPA(22:0/0:0); catalysed by Glycerol-3-phosphate acyltransferase 1, mitochondrial (Gpam)
3. Transport: LPA(22:0/0:0) [Mitochondrial Outer Membrane] => LPA(22:0/0:0) [Endoplasmic Reticulum Membrane]
4. Pentadecanoyl-CoA + LPA(22:0/0:0) => Coenzyme A + PA(22:0/15:0); catalysed by 1-acyl-sn-glycerol-3-phosphate acyltransferase beta (Agpat2)
5. Water + PA(22:0/15:0) => DG(22:0/15:0/0:0) + Phosphate; catalysed by Phosphatidate phosphatase LPIN1 (Lpin1)
6. DG(22:0/15:0/0:0) + Isoheptadecanoyl-CoA => Coenzyme A + TG(22:0/15:0/i-17:0); catalysed by Diacylglycerol O-acyltransferase 1 (Dgat1)

Linked pathways:
Glycolysis via Dihydroxyacetone phosphate

Proteins:
Diacylglycerol O-acyltransferase 1 (Dgat1, Q9Z2A7); Glycerol-3-phosphate acyltransferase 1, mitochondrial (Gpam, Q61586); Phosphatidate phosphatase LPIN1 (Lpin1, Q91ZP3); 1-acyl-sn-glycerol-3-phosphate acyltransferase beta (Agpat2, Q8K3K7); Glycerol-3-phosphate dehydrogenase [NAD(+)], cytoplasmic (Gpd1, P13707)

Metabolites:
Coenzyme A; DG(22:0/15:0/0:0); Dihydroxyacetone phosphate; Docosanoyl-CoA; Glycerol 3-phosphate; Hydrogen Ion; Isoheptadecanoyl-CoA; LPA(22:0/0:0); NAD; NADH; PA(22:0/15:0); Pentadecanoyl-CoA; Phosphate; TG(22:0/15:0/i-17:0); Water

Pathway: De Novo Triacylglycerol Biosynthesis TG(22:0/15:0/i-17:0) (SMP0102509, PW103549)